Cationic antimicrobial peptide (CAMP) resistance - Bifidobacterium adolescentis 22L
KEGG pathway badl01503
Organism: Bifidobacterium adolescentis 22L (Prokaryotes > Bacteria > Actinomycetota > Bifidobacterium)
Derived from the reference map by orthology, which does not show that the pathway is active here.
Class: Human Diseases > Drug resistance: antimicrobial

[Genes]
BADO_1053: peptidyl-prolyl cis-trans isomerase [K03767; EC 5.2.1.8]
BADO_0670: lysine--tRNA ligase [K14205; EC 2.3.2.3]
